One subsystem of Lactobacillus paracasei subsp. paracasei Lpp43 (Tjmoutinho/Lactobacillus), a genome-scale metabolic model of Lacticaseibacillus paracasei subsp. paracasei Lpp43: 12 reactions and 5 genes.
The model file names no subsystems; reactions are grouped by the subsystem or pathway that their identifiers have in BiGG, VMH, KEGG or MetaCyc, so a group may be only a fragment of its pathway.

1. [Acyl-carrier-protein] acetyltransferase
   CoA + H+ + hexadecanoyl-acp ⇌ Palmitoyl-CoA + ACP  (cytosol)
   Genes: 1256212_._3_._peg_._2777

2. Malonyl-CoA:[acyl-carrier-protein] S-malonyltransferase, EC 2.3.1.39, 2.3.1.85, 2.3.1.86
   H+ + Malonyl-CoA + ACP ⇌ CoA + Malonyl-acyl-carrierprotein-  (cytosol)
   Genes: 1256212_._3_._peg_._2777

3. butyryl-[acyl-carrier protein]:malonyl-[acyl-carrier-protein] C-acyltransferase (decarboxylating), EC 2.3.1.179, 2.3.1.180, 2.3.1.41
   Butyryl-ACP + Malonyl-acyl-carrierprotein- → CO2 + 3-Oxohexanoyl-[acp] + ACP  (cytosol)
   Genes: 1256212_._3_._peg_._2780 and 1256212_._3_._peg_._3169

4. acetyl-CoA:[acyl-carrier-protein] S-acetyltransferase, EC 2.3.1.179, 2.3.1.180, 2.3.1.38
   Acetyl-CoA + ACP ⇌ CoA + Acetyl-ACP  (cytosol)
   Genes: 1256212_._3_._peg_._2780 and 1256212_._3_._peg_._3169

5. Acyl-[acyl-carrier-protein]:malonyl-[acyl-carrier-protein] C-acyltransferase (decarboxylating), EC 2.3.1.179, 2.3.1.180, 2.3.1.41
   Malonyl-acyl-carrierprotein- + Acetyl-ACP → CO2 + Acetoacetyl-ACP + ACP  (cytosol)
   Genes: 1256212_._3_._peg_._2780 and 1256212_._3_._peg_._3169

6. hexanoyl-[acyl-carrier protein]:malonyl-[acyl-carrier-protein] C-acyltransferase (decarboxylating), EC 2.3.1.179, 2.3.1.180, 2.3.1.41
   H+ + Hexanoyl-ACP + Malonyl-acyl-carrierprotein- → CO2 + 3-oxooctanoyl-acp + ACP  (cytosol)
   Genes: 1256212_._3_._peg_._2780 and 1256212_._3_._peg_._3169

7. Decanoyl-[acyl-carrier protein]:malonyl-[acyl-carrier-protein] C-acyltransferase (decarboxylating), EC 2.3.1.179, 2.3.1.180, 2.3.1.41
   Decanoyl-ACP + Malonyl-acyl-carrierprotein- → CO2 + 3-oxododecanoyl-acp + ACP  (cytosol)
   Genes: 1256212_._3_._peg_._2780 and 1256212_._3_._peg_._3169

8. dodecanoyl-[acyl-carrier-protein]:malonyl-[acyl-carrier-protein] C-acyltransferase (decarboxylating), EC 2.3.1.179, 2.3.1.180, 2.3.1.41
   Dodecanoyl-ACP + Malonyl-acyl-carrierprotein- → CO2 + 3-oxotetradecanoyl-acp + ACP  (cytosol)
   Genes: 1256212_._3_._peg_._2780 and 1256212_._3_._peg_._3169

9. Tetradecanoyl-[acyl-carrier protein]:malonyl-[acyl-carrier-protein] C-acyltransferase (decarboxylating), EC 2.3.1.179, 2.3.1.180, 2.3.1.41
   Myristoyl-ACP + Malonyl-acyl-carrierprotein- → CO2 + 3-oxohexadecanoyl-acp + ACP  (cytosol)
   Genes: 1256212_._3_._peg_._2780 and 1256212_._3_._peg_._3169

10. Octanoyl-[acyl-carrier protein]:malonyl-[acyl-carrier-protein] C-acyltransferase (decarboxylating), EC 2.3.1.179, 2.3.1.180, 2.3.1.41
   Octanoyl-ACP + Malonyl-acyl-carrierprotein- → CO2 + 3-oxodecanoyl-acp + ACP  (cytosol)
   Genes: 1256212_._3_._peg_._2780 and 1256212_._3_._peg_._3169

11. Palmitate:CoA ligase (AMP-forming), EC 6.2.1.3
   ATP + CoA + Palmitate → PPi + AMP + H+ + Palmitoyl-CoA  (cytosol)
   Genes: 1256212_._3_._peg_._1816

12. Acetyl-CoA:carbon-dioxide ligase (ADP-forming), EC 6.4.1.2
   ATP + Acetyl-CoA + H2CO3 ⇌ ADP + Phosphate + H+ + Malonyl-CoA  (cytosol)
   Genes: 1256212_._3_._peg_._2881

Subsystem: Fatty acid biosynthesis